# Peroxisome - Listeria monocytogenes Lm60 (serotype 1/2a)
KEGG pathway lmom04146
Organism: Listeria monocytogenes Lm60 (serotype 1/2a) (Prokaryotes > Bacteria > Bacilli > Listeria)
Genes are placed on KEGG's reference pathway by orthology. The organism may not use every step.
Class: Cellular Processes > Transport and catabolism

Peroxisomes are essential organelles that play a key role in redox signalling and lipid homeostasis. They contribute to many crucial metabolic processes such as fatty acid oxidation, biosynthesis of ether lipids and free radical detoxification. The biogenesis of peroxisomes starts with the early peroxins PEX3, PEX16 and PEX19 and proceeds via several steps. The import of membrane proteins into peroxisomes needs PEX19 for recognition, targeting and insertion via docking at PEX3. Matrix proteins in the cytosol are recognized by peroxisomal targeting signals (PTS) and transported to the docking complex at the peroxisomal membrane. Peroxisomes' deficiencies lead to severe and often fatal inherited peroxisomal disorders (PD). PDs are usually classified in two groups. The first group is disorders of peroxisome biogenesis which include Zellweger syndrome, and the second group is single peroxisomal enzyme deficiencies.

## Genes
* IJ09_10355: mevalonate kinase [K00869; EC 2.7.1.36]
* IJ09_02160: isocitrate dehydrogenase [K00031; EC 1.1.1.42]
* IJ09_10780: catalase [K03781; EC 1.11.1.6]
* IJ09_02810: superoxide dismutase [K04564; EC 1.15.1.1]
